combined_model (LewisLabUCSD/celegans_reconciliation): Aminosugar Metabolism
Organism: an organism or community that the file does not name
10 reactions and 7 genes.

reaction | equation | compartment | EC | gene rule | PMID
Glucosamine-phosphate N-acetyltransferase | Acetyl-CoA + D-Glucosamine 6-phosphate <=> N-Acetyl-D-glucosamine 6-phosphate + H+ + CoA | nucleus | 2.3.1.4 | gna-1 | -
Phosphoacetylglucosamine mutase | N-Acetyl-D-glucosamine 1-phosphate <=> N-Acetyl-D-glucosamine 6-phosphate | nucleus | 5.4.2.3 | F21D5.1 | -
Phosphoacetylglucosamine mutase | N-Acetyl-D-glucosamine 1-phosphate <=> N-Acetyl-D-glucosamine 6-phosphate | cytosol | 5.4.2.3 | F21D5.1 | -
Glucosamine-phosphate N-acetyltransferase | Acetyl-CoA + D-Glucosamine 6-phosphate <=> N-Acetyl-D-glucosamine 6-phosphate + H+ + CoA | cytosol | 2.3.1.4 | (gna-2) or (gna-1) | -
UDP-N-acetylglucosamine pyrophosphorylase | N-Acetyl-D-glucosamine 1-phosphate + H+ + UTP <=> UDP-N-acetyl-D-glucosamine + Diphosphate | cytosol | 2.7.7.23 | C36A4.4 | -
UDP-N-acetylglucosamine 4-epimerase | UDP-N-acetyl-D-glucosamine => UDP-N-acetyl-D-galactosamine | cytosol | 5.1.3.7 | gale-1 | -
Glucosamine--fructose-6-phosphate aminotransferase (isomerizing) | D-Fructose 6-phosphate + L-glutamine <=> L-glutamate + D-Glucosamine 6-phosphate | cytosol | 2.6.1.16 | (F07A11.2) or (F22B3.4) | -
Glucosamine--fructose-6-phosphate aminotransferase (isomerizing) | D-Fructose 6-phosphate + L-glutamine <=> L-glutamate + D-Glucosamine 6-phosphate | mitochondrion | 2.6.1.16 | F22B3.4 | -
Glucosamine-phosphate N-acetyltransferase | Acetyl-CoA + D-Glucosamine 6-phosphate <=> N-Acetyl-D-glucosamine 6-phosphate + H+ + CoA | mitochondrion | 2.3.1.4 | gna-2 | -
UDP-N-acetylglucosamine 4-epimerase | UDP-N-acetyl-D-glucosamine => UDP-N-acetyl-D-galactosamine | mitochondrion | 5.1.3.7 | gale-1 | -

Genes: gna-2, gna-1, F21D5.1, C36A4.4, F07A11.2, F22B3.4, gale-1